Cardiolipin Biosynthesis CL(11:0/i-16:0/i-20:0/23:0) (SMP0615174)

Organism: Rattus norvegicus
Category: Metabolite Pathway / Metabolic
Propagated by homology from SMP0188372

Description
Cardiolipin (CL) is an important component of the inner mitochondrial membrane where it constitutes about 20% of the total lipid composition. It is essential for the optimal function of numerous enzymes that are involved in mitochondrial energy metabolism (Wikipedia). Cardiolipin biosynthesis occurs mainly in the mitochondria, but there also exists an alternative synthesis route for CDP-diacylglycerol that takes place in the endoplasmic reticulum. This second route may supplement this pathway. All membrane-localized enzymes are coloured dark green in the image. First, dihydroxyacetone phosphate (or glycerone phosphate) from glycolysis is used by the cytosolic enzyme glycerol-3-phosphate dehydrogenase [NAD(+)] to synthesize sn-glycerol 3-phosphate. Second, the mitochondrial outer membrane enzyme glycerol-3-phosphate acyltransferase esterifies an acyl-group to the sn-1 position of sn-glycerol 3-phosphate to form 1-acyl-sn-glycerol 3-phosphate (lysophosphatidic acid or LPA). Third, the enzyme 1-acyl-sn-glycerol-3-phosphate acyltransferase converts LPA into phosphatidic acid (PA or 1,2-diacyl-sn-glycerol 3-phosphate) by esterifying an acyl-group to the sn-2 position of the glycerol backbone. PA is then transferred to the inner mitochondrial membrane to continue cardiolipin synthesis. Fourth, magnesium-dependent phosphatidate cytidylyltransferase catalyzes the conversion of PA into CDP-diacylglycerol. Fifth, CDP-diacylglycerol--glycerol-3-phosphate 3-phosphatidyltransferase synthesizes phosphatidylglycerophosphate (PGP). Sixth, phosphatidylglycerophosphatase and protein-tyrosine phosphatase dephosphorylates PGP to form phosphatidylglycerol (PG). Last, cardiolipin synthase catalyzes the synthesis of cardiolipin by transferring a phosphatidyl group from a second CDP-diacylglycerol to PG. It requires a divalent metal cation cofactor.

References
PMID 15057822, PMID 22673903, PMID 15489334, PMID 15632090